Valine, leucine, and isoleucine metabolism in Clostridium cocleatum DSM 1551
Subsystem of EMBL GEMs Clostridium cocleatum DSM 1551, a genome-scale metabolic model of Clostridium cocleatum DSM 1551. It holds 15 reactions and 11 genes.
The model file names no subsystems; reactions are grouped by the subsystem or pathway that their identifiers have in BiGG, VMH, KEGG or MetaCyc, so a group may be only a fragment of its pathway.

1. Acetolactate synthase, EC 2.2.1.6
   H+ + 2 Pyruvate -> (S)-2-Acetolactate + CO2  (cytosol)
   Genes: ilvB or (ilvB and ilvN)

2. Ketol-acid reductoisomerase (2,3-dihydroxy-3-methylbutanoate), EC 1.1.1.86
   (R)-2,3-Dihydroxy-3-methylbutanoate + Nicotinamide adenine dinucleotide phosphate <-> (S)-2-Acetolactate + H+ + Nicotinamide adenine dinucleotide phosphate - reduced  (cytosol)
   Genes: ilvC

3. Dihydroxy-acid dehydratase (2,3-dihydroxy-3-methylbutanoate), EC 4.2.1.9
   (R)-2,3-Dihydroxy-3-methylbutanoate -> 3-Methyl-2-oxobutanoate + H2O  (cytosol)
   Genes: ilvD

4. 2-isopropylmalate synthase, EC 2.3.3.13
   3-Methyl-2-oxobutanoate + Acetyl-CoA + H2O -> 3-Carboxy-3-hydroxy-4-methylpentanoate + Coenzyme A + H+  (cytosol)
   Genes: leuA

5. 2-isopropylmalate hydratase, EC 4.2.1.33
   2-Isopropylmaleate + H2O <-> 3-Carboxy-3-hydroxy-4-methylpentanoate  (cytosol)
   Genes: BMW96_RS10525 and leuC

6. Valine transaminase, EC 2.6.1.6
   2-Oxoglutarate + L-Valine <-> 3-Methyl-2-oxobutanoate + L-Glutamate  (cytosol)
   Genes: BMW96_RS11855

7. Isoleucine transaminase, EC 2.6.1.42
   2-Oxoglutarate + L-Isoleucine <-> (S)-3-Methyl-2-oxopentanoate + L-Glutamate  (cytosol)
   Genes: BMW96_RS11855

8. Leucine transaminase, EC 2.6.1.67
   2-Oxoglutarate + L-Leucine <-> 4-Methyl-2-oxopentanoate + L-Glutamate  (cytosol)
   Genes: BMW96_RS11855

9. 3-isopropylmalate dehydrogenase, EC 1.1.1.85
   3-Carboxy-2-hydroxy-4-methylpentanoate + Nicotinamide adenine dinucleotide -> 3-Carboxy-4-methyl-2-oxopentanoate + H+ + Nicotinamide adenine dinucleotide - reduced  (cytosol)
   Genes: leuB

10. 2-Oxo-4-methyl-3-carboxypentanoate decarboxylation, EC 1.1.1.85
   3-Carboxy-4-methyl-2-oxopentanoate + H+ -> 4-Methyl-2-oxopentanoate + CO2  (cytosol)
   Genes: none (spontaneous)

11. 3-isopropylmalate dehydratase, EC 4.2.1.33
   3-Carboxy-2-hydroxy-4-methylpentanoate <-> 2-Isopropylmaleate + H2O  (cytosol)
   Genes: BMW96_RS10525 and leuC

12. L-threonine deaminase, EC 4.3.1.19
   L-Threonine -> 2-Oxobutanoate + Ammonium  (cytosol)
   Genes: ilvA or BMW96_RS07955

13. 2-aceto-2-hydroxybutanoate synthase, EC 2.2.1.6
   2-Oxobutanoate + H+ + Pyruvate -> (S)-2-Aceto-2-hydroxybutanoate + CO2  (cytosol)
   Genes: ilvB and ilvN

14. Ketol-acid reductoisomerase (2-Acetolactate), EC 1.1.1.86
   (S)-2-Aceto-2-hydroxybutanoate + H+ + Nicotinamide adenine dinucleotide phosphate - reduced <-> (R)-2,3-Dihydroxy-3-methylpentanoate + Nicotinamide adenine dinucleotide phosphate  (cytosol)
   Genes: ilvC

15. Dihydroxy-acid dehydratase (2,3-dihydroxy-3-methylpentanoate), EC 4.2.1.9
   (R)-2,3-Dihydroxy-3-methylpentanoate -> (S)-3-Methyl-2-oxopentanoate + H2O  (cytosol)
   Genes: ilvD

Genes: ilvB, ilvN, ilvD, BMW96_RS11855, leuB, BMW96_RS10525, leuC, leuA, ilvC, ilvA, BMW96_RS07955